One subsystem of AGORA 1.03 Streptococcus pneumoniae G54, a genome-scale metabolic model of Streptococcus pneumoniae G54: 92 reactions and 3 genes.

1. 10-methyl-undecanoyl-ACPmalonyl-[acyl-carrier-protein] C-acyltransferase (decarboxylating)
   10-methyl-undecanoyl-ACP + H+ + Malonyl-[acyl-carrier protein] => 12-methyl-3-oxo-tridecanoyl-ACP + acyl carrier protein + CO2  (cytosol)
   Genes: g.1878.peg.1155 and g.1878.peg.1129

2. 12-methyl-3-oxo-tridecanoyl-ACPNADP+ oxidoreductase
   12-methyl-3-oxo-tridecanoyl-ACP + H+ + NADPH <=> 12-methyl-3-hydroxy-tridecanoyl-ACP + NADP+  (cytosol)
   Genes: g.1878.peg.1070

3. acyl-[acyl-carrier-protein] synthetase  (n-C18:0), EC 6.2.1.20
   acyl carrier protein + ATP + octadecanoate (n-C18:0) => AMP + Octadecanoyl-ACP (n-C18:0ACP) + Diphosphate  (cytosol)

4. acyl-[acyl-carrier-protein] synthetase  (n-C12:0), EC 6.2.1.
   acyl carrier protein + ATP + laurate => AMP + Dodecanoyl-ACP (n-C12:0ACP) + Diphosphate  (cytosol)

5. 3-oxoacyl-[acyl-carrier-protein] synthase (n-C14:0), EC 2.3.1.86
   Dodecanoyl-ACP (n-C12:0ACP) + H+ + Malonyl-[acyl-carrier protein] => 3-Oxotetradecanoyl-[acyl-carrier protein] + acyl carrier protein + CO2  (cytosol)
   Genes: g.1878.peg.1155 and g.1878.peg.1129

6. 3-oxoacyl-[acyl-carrier-protein] reductase (n-C14:0), EC 1.1.1.100, 2.3.1.-, 2.3.1.85
   3-Oxotetradecanoyl-[acyl-carrier protein] + H+ + NADPH <=> (R)-3-Hydroxytetradecanoyl-[acyl-carrier protein] + NADP+  (cytosol)
   Genes: g.1878.peg.1070

7. 12-methyl-tridecanoyl-ACPmalonyl-[acyl-carrier-protein] C-acyltransferase (decarboxylating)
   12-methyl-tridecanoyl-ACP + H+ + Malonyl-[acyl-carrier protein] => 14-methyl-3-oxo-pentadecanoyl-ACP + acyl carrier protein + CO2  (cytosol)
   Genes: g.1878.peg.1129 and g.1878.peg.1155

8. 14-methyl-3-oxo-pentadecanoyl-ACPNADP+ oxidoreductase
   14-methyl-3-oxo-pentadecanoyl-ACP + H+ + NADPH <=> 14-methyl-3-hydroxy-pentadecanoyl-ACP + NADP+  (cytosol)
   Genes: g.1878.peg.1070

9. 2-methylpropionyl-ACPmalonyl-[acyl-carrier-protein] C-acyltransferase (decarboxylating)
   2-methylpropionyl-ACP,isobutyryl-ACP + H+ + Malonyl-[acyl-carrier protein] => 4-methyl-3-oxo-pentanoyl-ACP + acyl carrier protein + CO2  (cytosol)
   Genes: g.1878.peg.1129 and g.1878.peg.1155

10. 4-methyl-3-oxo-pentanoyl-ACPNADP+ oxidoreductase
   4-methyl-3-oxo-pentanoyl-ACP + H+ + NADPH <=> 4-methyl-3-hydroxy-pentanoyl-ACP + NADP+  (cytosol)
   Genes: g.1878.peg.1070

11. 3-methylbutanoyl-ACPmalonyl-[acyl-carrier-protein] C-acyltransferase (decarboxylating)
   3-methylbutanoyl-ACP,isovaleryl-ACP + H+ + Malonyl-[acyl-carrier protein] => 5-methyl-3-oxo-hexanoyl-ACP + acyl carrier protein + CO2  (cytosol)
   Genes: g.1878.peg.1155 and g.1878.peg.1129

12. 5-methyl-3-oxo-hexanoyl-ACPNADP+ oxidoreductase
   5-methyl-3-oxo-hexanoyl-ACP + H+ + NADPH <=> 5-methyl-3-hydroxy-hexanoyl-ACP + NADP+  (cytosol)
   Genes: g.1878.peg.1070

13. 5-methyl-3-hydroxy-hexanoyl-ACP hydro-lyase
   5-methyl-3-hydroxy-hexanoyl-ACP => 5-methyl-trans-hex-2-enoyl-ACP + H2O  (cytosol)
   Genes: unknown gene

14. 5mthex2eACP[c][e]:nad[c]P+ oxidoreductase (A-specific)
   5-methyl-trans-hex-2-enoyl-ACP + H+ + NADPH => 5-methyl-hexanoyl-ACP + NADP+  (cytosol)
   Genes: unknown gene

15. 5-methyl-hexanoyl-ACPmalonyl-[acyl-carrier-protein] C-acyltransferase (decarboxylating)
   5-methyl-hexanoyl-ACP + H+ + Malonyl-[acyl-carrier protein] => 7-methyl-3-oxo-octanoyl-ACP + acyl carrier protein + CO2  (cytosol)
   Genes: g.1878.peg.1129 and g.1878.peg.1155

16. 7-methyl-3-oxo-octanoyl-ACPNADP+ oxidoreductase
   7-methyl-3-oxo-octanoyl-ACP + H+ + NADPH <=> 7-methyl-3-hydroxy-octanoyl-ACP + NADP+  (cytosol)
   Genes: g.1878.peg.1070

17. 7-methyl-3-hydroxy-octanoyl-ACP hydro-lyase
   7-methyl-3-hydroxy-octanoyl-ACP => 7-methyl-trans-oct-2-enoyl-ACP + H2O  (cytosol)
   Genes: unknown gene

18. 7mtoct2eACP[c][e]:nad[c]P+ oxidoreductase (A-specific)
   7-methyl-trans-oct-2-enoyl-ACP + H+ + NADPH => 7-methyl-octanoyl-ACP + NADP+  (cytosol)
   Genes: unknown gene

19. 7-methyl-octanoyl-ACPmalonyl-[acyl-carrier-protein] C-acyltransferase (decarboxylating)
   7-methyl-octanoyl-ACP + H+ + Malonyl-[acyl-carrier protein] => 9-methyl-3-oxo-decanoyl-ACP + acyl carrier protein + CO2  (cytosol)
   Genes: g.1878.peg.1129 and g.1878.peg.1155

20. 9-methyl-3-oxo-decanoyl-ACPNADP+ oxidoreductase
   9-methyl-3-oxo-decanoyl-ACP + H+ + NADPH <=> 9-methyl-3-hydroxy-decanoyl-ACP + NADP+  (cytosol)
   Genes: g.1878.peg.1070

21. 9-methyl-3-hydroxy-decanoyl-ACP hydro-lyase
   9-methyl-3-hydroxy-decanoyl-ACP => 9-methyl-trans-dec-2-enoyl-ACP + H2O  (cytosol)
   Genes: unknown gene

22. 9-methyl-trans-dec-2-enoyl-ACPNAD+ oxidoreductase (A-specific)
   9-methyl-trans-dec-2-enoyl-ACP + H+ + NADH => 9-methyl-decanoyl-ACP + NAD+  (cytosol)
   Genes: unknown gene

23. 9-methyl-decanoyl-ACPmalonyl-[acyl-carrier-protein] C-acyltransferase (decarboxylating)
   9-methyl-decanoyl-ACP + H+ + Malonyl-[acyl-carrier protein] => 11-methyl-3-oxo-dodecanoyl-ACP + acyl carrier protein + CO2  (cytosol)
   Genes: g.1878.peg.1155 and g.1878.peg.1129

24. 11-methyl-3-oxo-dodecanoyl-ACPNADP+ oxidoreductase
   11-methyl-3-oxo-dodecanoyl-ACP + H+ + NADPH <=> 11-methyl-3-hydroxy-dodecanoyl-ACP + NADP+  (cytosol)
   Genes: g.1878.peg.1070

25. 11-methyl-3-hydroxy-dodecanoyl-ACP hydro-lyase
   11-methyl-3-hydroxy-dodecanoyl-ACP => 11-methyl-trans-dodec-2-enoyl-ACP + H2O  (cytosol)
   Genes: unknown gene

26. 11-methyl-trans-dodec-2-enoyl-ACPNAD+ oxidoreductase (A-specific)
   11-methyl-trans-dodec-2-enoyl-ACP + H+ + NADH => 11-methyl-dodecanoyl-ACP + NAD+  (cytosol)
   Genes: unknown gene

27. 11-methyl-dodecanoyl-ACPmalonyl-[acyl-carrier-protein] C-acyltransferase (decarboxylating)
   11-methyl-dodecanoyl-ACP + H+ + Malonyl-[acyl-carrier protein] => 13-methyl-3-oxo-tetra-decanoyl-ACP + acyl carrier protein + CO2  (cytosol)
   Genes: g.1878.peg.1129 and g.1878.peg.1155

28. 13-methyl-3-oxo-tetra-decanoyl-ACPNADP+ oxidoreductase
   13-methyl-3-oxo-tetra-decanoyl-ACP + H+ + NADPH <=> 13-methyl-3-hydroxy-tetra-decanoyl-ACP + NADP+  (cytosol)
   Genes: g.1878.peg.1070

29. 13-methyl-3-hydroxy-tetra-decanoyl-ACP hydro-lyase
   13-methyl-3-hydroxy-tetra-decanoyl-ACP => 13-methyl-trans-tetra-dec-2-enoyl-ACP + H2O  (cytosol)
   Genes: unknown gene

30. 13-methyl-trans-tetra-dec-2-enoyl-ACPNAD+ oxidoreductase (A-specific)
   13-methyl-trans-tetra-dec-2-enoyl-ACP + H+ + NADH => 13-methyl-tetra-decanoyl-ACP + NAD+  (cytosol)
   Genes: unknown gene

31. 13-methyl-tetra-decanoyl-ACPmalonyl-[acyl-carrier-protein] C-acyltransferase (decarboxylating)
   13-methyl-tetra-decanoyl-ACP + H+ + Malonyl-[acyl-carrier protein] => 15-methyl-3-oxo-hexa-decanoyl-ACP + acyl carrier protein + CO2  (cytosol)
   Genes: g.1878.peg.1155 and g.1878.peg.1129

32. 15-methyl-3-oxo-hexa-decanoyl-ACPNADP+ oxidoreductase
   15-methyl-3-oxo-hexa-decanoyl-ACP + H+ + NADPH <=> 15-methyl-3-hydroxy-hexa-decanoyl-ACP + NADP+  (cytosol)
   Genes: g.1878.peg.1070

33. 15-methyl-3-hydroxy-hexa-decanoyl-ACP hydro-lyase
   15-methyl-3-hydroxy-hexa-decanoyl-ACP => 15-methyl-trans-hexa-dec-2-enoyl-ACP + H2O  (cytosol)
   Genes: unknown gene

34. 15mtpalm2eACP[c][e]:nad[c]P+ oxidoreductase (A-specific)
   15-methyl-trans-hexa-dec-2-enoyl-ACP + H+ + NADPH => 15-methyl-hexa-decanoyl-ACP + NADP+  (cytosol)
   Genes: unknown gene

35. 4-methyl-3-oxo-hexanoyl-ACPmalonyl-[acyl-carrier-protein] C-acyltransferase (decarboxylating)
   2-methylbutanoyl-ACP,2-methylbutyryl-ACP + H+ + Malonyl-[acyl-carrier protein] => 4-methyl-3-oxo-hexanoyl-ACP + acyl carrier protein + CO2  (cytosol)
   Genes: g.1878.peg.1155 and g.1878.peg.1129

36. 4-methyl-3-oxo-hexanoyl-ACPNADP+ oxidoreductase
   4-methyl-3-oxo-hexanoyl-ACP + H+ + NADPH <=> 4-methyl-3-hydroxy-hexanoyl-ACP + NADP+  (cytosol)
   Genes: g.1878.peg.1070

37. 4-methyl-3-hydroxy-hexanoyl-ACP hydro-lyase
   4-methyl-3-hydroxy-hexanoyl-ACP => 4-methyl-trans-hex-2-enoyl-ACP + H2O  (cytosol)
   Genes: unknown gene

38. 4mthex2eACP[c][e]:nad[c]P+ oxidoreductase (A-specific)
   4-methyl-trans-hex-2-enoyl-ACP + H+ + NADPH => 4-methyl-hexanoyl-ACP + NADP+  (cytosol)
   Genes: unknown gene

39. 4-methyl-hexanoyl-ACPmalonyl-[acyl-carrier-protein] C-acyltransferase (decarboxylating)
   4-methyl-hexanoyl-ACP + H+ + Malonyl-[acyl-carrier protein] => 6-methyl-3-oxo-octanoyl-ACP + acyl carrier protein + CO2  (cytosol)
   Genes: g.1878.peg.1155 and g.1878.peg.1129

40. 6-methyl-3-oxo-octanoyl-ACPNADP+ oxidoreductase
   6-methyl-3-oxo-octanoyl-ACP + H+ + NADPH <=> 6-methyl-3-hydroxy-octanoyl-ACP + NADP+  (cytosol)
   Genes: g.1878.peg.1070

41. 6-methyl-3-hydroxy-octanoyl-ACP hydro-lyase
   6-methyl-3-hydroxy-octanoyl-ACP => 6-methyl-trans-oct-2-enoyl-ACP + H2O  (cytosol)
   Genes: unknown gene

42. 6-methyl-trans-oct-2-enoyl-ACPNAD+ oxidoreductase (A-specific)
   6-methyl-trans-oct-2-enoyl-ACP + H+ + NADH => 6-methyl-octanoyl-ACP + NAD+  (cytosol)
   Genes: unknown gene

43. 6-methyl-octanoyl-ACPmalonyl-[acyl-carrier-protein] C-acyltransferase (decarboxylating)
   6-methyl-octanoyl-ACP + H+ + Malonyl-[acyl-carrier protein] => 8-methyl-3-oxo-decanoyl-ACP + acyl carrier protein + CO2  (cytosol)
   Genes: g.1878.peg.1129 and g.1878.peg.1155

44. 8-methyl-3-oxo-decanoyl-ACPNADP+ oxidoreductase
   8-methyl-3-oxo-decanoyl-ACP + H+ + NADPH <=> 8-methyl-3-hydroxy-decanoyl-ACP + NADP+  (cytosol)
   Genes: g.1878.peg.1070

45. 8-methyl-3-hydroxy-decanoyl-ACP hydro-lyase
   8-methyl-3-hydroxy-decanoyl-ACP => 8-methyl-trans-dec-2-enoyl-ACP + H2O  (cytosol)
   Genes: unknown gene

46. 8-methyl-trans-dec-2-enoyl-ACPNAD+ oxidoreductase (A-specific)
   8-methyl-trans-dec-2-enoyl-ACP + H+ + NADH => 8-methyl-decanoyl-ACP + NAD+  (cytosol)
   Genes: unknown gene

47. 8-methyl-decanoyl-ACPmalonyl-[acyl-carrier-protein] C-acyltransferase (decarboxylating)
   8-methyl-decanoyl-ACP + H+ + Malonyl-[acyl-carrier protein] => 10-methyl-3-oxo-dodecanoyl-ACP + acyl carrier protein + CO2  (cytosol)
   Genes: g.1878.peg.1155 and g.1878.peg.1129

48. 10-methyl-3-oxo-dodecanoyl-ACPNADP+ oxidoreductase
   10-methyl-3-oxo-dodecanoyl-ACP + H+ + NADPH <=> 10-methyl-3-hydroxy-dodecanoyl-ACP + NADP+  (cytosol)
   Genes: g.1878.peg.1070

49. 10-methyl-3-hydroxy-dodecanoyl-ACP hydro-lyase
   10-methyl-3-hydroxy-dodecanoyl-ACP => 10-methyl-trans-dodec-2-enoyl-ACP + H2O  (cytosol)
   Genes: unknown gene

50. 10mtddec2eACP[c][e]:nad[c]P+ oxidoreductase (A-specific)
   10-methyl-trans-dodec-2-enoyl-ACP + H+ + NADPH => 10-methyl-dodecanoyl-ACP + NADP+  (cytosol)
   Genes: unknown gene

51. 10-methyl-dodecanoyl-ACPmalonyl-[acyl-carrier-protein] C-acyltransferase (decarboxylating)
   10-methyl-dodecanoyl-ACP + H+ + Malonyl-[acyl-carrier protein] => 12-methyl-3-oxo-tetra-decanoyl-ACP + acyl carrier protein + CO2  (cytosol)
   Genes: g.1878.peg.1129 and g.1878.peg.1155

52. 12-methyl-3-oxo-tetra-decanoyl-ACPNADP+ oxidoreductase
   12-methyl-3-oxo-tetra-decanoyl-ACP + H+ + NADPH <=> 12-methyl-3-hydroxy-tetra-decanoyl-ACP + NADP+  (cytosol)
   Genes: g.1878.peg.1070

53. 12-methyl-3-hydroxy-tetra-decanoyl-ACP hydro-lyase
   12-methyl-3-hydroxy-tetra-decanoyl-ACP => 12-methyl-trans-tetra-dec-2-enoyl-ACP + H2O  (cytosol)
   Genes: unknown gene

54. 12-methyl-trans-tetra-dec-2-enoyl-ACPNAD+ oxidoreductase (A-specific)
   12-methyl-trans-tetra-dec-2-enoyl-ACP + H+ + NADH => 12-methyl-tetra-decanoyl-ACP + NAD+  (cytosol)
   Genes: unknown gene

55. 12-methyl-tetra-decanoyl-ACPmalonyl-[acyl-carrier-protein] C-acyltransferase (decarboxylating)
   12-methyl-tetra-decanoyl-ACP + H+ + Malonyl-[acyl-carrier protein] => 14-methyl-3-oxo-hexa-decanoyl-ACP + acyl carrier protein + CO2  (cytosol)
   Genes: g.1878.peg.1155 and g.1878.peg.1129

56. 14-methyl-3-oxo-hexa-decanoyl-ACPNADP+ oxidoreductase
   14-methyl-3-oxo-hexa-decanoyl-ACP + H+ + NADPH <=> 14-methyl-3-hydroxy-hexa-decanoyl-ACP + NADP+  (cytosol)
   Genes: g.1878.peg.1070

57. 14-methyl-3-hydroxy-hexa-decanoyl-ACP hydro-lyase
   14-methyl-3-hydroxy-hexa-decanoyl-ACP => 14-methyl-trans-hexa-dec-2-enoyl-ACP + H2O  (cytosol)
   Genes: unknown gene

58. 14mtpalm2eACP[c][e]:nad[c]P+ oxidoreductase (A-specific)
   14-methyl-trans-hexa-dec-2-enoyl-ACP + H+ + NADPH => 14-methyl-hexa-decanoyl-ACP + NADP+  (cytosol)
   Genes: unknown gene

59. 4-methyl-pentanoyl-ACPmalonyl-[acyl-carrier-protein] C-acyltransferase (decarboxylating)
   4-methyl-pentanoyl-ACP + H+ + Malonyl-[acyl-carrier protein] => 6-methyl-3-oxo-heptanoyl-ACP + acyl carrier protein + CO2  (cytosol)
   Genes: g.1878.peg.1155 and g.1878.peg.1129

60. 6-methyl-3-oxo-heptanoyl-ACPNADP+ oxidoreductase
   6-methyl-3-oxo-heptanoyl-ACP + H+ + NADPH <=> 6-methyl-3-hydroxy-heptanoyl-ACP + NADP+  (cytosol)
   Genes: g.1878.peg.1070

61. 6-methyl-heptanoyl-ACPmalonyl-[acyl-carrier-protein] C-acyltransferase (decarboxylating)
   6-methyl-heptanoyl-ACP + H+ + Malonyl-[acyl-carrier protein] => 8-methyl-3-oxo-nonanoyl-ACP + acyl carrier protein + CO2  (cytosol)
   Genes: g.1878.peg.1129 and g.1878.peg.1155

62. 8-methyl-3-oxo-nonanoyl-ACPNADP+ oxidoreductase
   8-methyl-3-oxo-nonanoyl-ACP + H+ + NADPH <=> 8-methyl-3-hydroxy-nonanoyl-ACP + NADP+  (cytosol)
   Genes: g.1878.peg.1070

63. 8-methyl-nonanoyl-ACPmalonyl-[acyl-carrier-protein] C-acyltransferase (decarboxylating)
   8-methyl-nonanoyl-ACP + H+ + Malonyl-[acyl-carrier protein] => 10-methyl-3-oxo-undecanoyl-ACP + acyl carrier protein + CO2  (cytosol)
   Genes: g.1878.peg.1129 and g.1878.peg.1155

64. 10-methyl-3-oxo-undecanoyl-ACPNADP+ oxidoreductase
   10-methyl-3-oxo-undecanoyl-ACP + H+ + NADPH <=> 10-methyl-3-hydroxy-undecanoyl-ACP + NADP+  (cytosol)
   Genes: g.1878.peg.1070

65. enoyl-[acyl-carrier-protein] reductase (NADH) (n-C10:0), EC 2.3.1.-
   H+ + NADH + trans-Dec-2-enoyl-[acyl-carrier protein] => Decanoyl-ACP (n-C10:0ACP) + NAD+  (cytosol)

66. 3-oxoacyl-[acyl-carrier-protein] synthase (n-C12:0), EC 2.3.1.86
   Decanoyl-ACP (n-C10:0ACP) + H+ + Malonyl-[acyl-carrier protein] => 3-Oxododecanoyl-[acyl-carrier protein] + acyl carrier protein + CO2  (cytosol)
   Genes: g.1878.peg.1155 and g.1878.peg.1129

67. 3-oxoacyl-[acyl-carrier-protein] reductase (n-C12:0), EC 1.1.1.100, 2.3.1.-, 2.3.1.85
   3-Oxododecanoyl-[acyl-carrier protein] + H+ + NADPH <=> (R)-3-Hydroxydodecanoyl-[acyl-carrier protein] + NADP+  (cytosol)
   Genes: g.1878.peg.1070

68. enoyl-[acyl-carrier-protein] reductase (NADH) (n-C12:0), EC 2.3.1.-
   H+ + NADH + trans-Dodec-2-enoyl-[acyl-carrier protein] => Dodecanoyl-ACP (n-C12:0ACP) + NAD+  (cytosol)

69. enoyl-[acyl-carrier-protein] reductase (NADH) (n-C12:1), EC 1.3.1.9
   H+ + NADH + trans-3-cis-5-dodecenoyl-[acyl-carrier protein] => cis-dodec-5-enoyl-[acyl-carrier protein] (n-C12:1) + NAD+  (cytosol)

70. enoyl-[acyl-carrier-protein] reductase (NADH) (n-C14:0), EC 2.3.1.-
   H+ + NADH + trans-Tetradec-2-enoyl-[acyl-carrier protein] => Myristoyl-ACP (n-C14:0ACP) + NAD+  (cytosol)

71. 3-oxoacyl-[acyl-carrier-protein] synthase (n-C16:0), EC 2.3.1.86
   H+ + Malonyl-[acyl-carrier protein] + Myristoyl-ACP (n-C14:0ACP) => 3-Oxohexadecanoyl-[acyl-carrier protein] + acyl carrier protein + CO2  (cytosol)
   Genes: g.1878.peg.1155 and g.1878.peg.1129

72. 3-oxoacyl-[acyl-carrier-protein] reductase (n-C16:0), EC 1.1.1.100, 2.3.1.-, 2.3.1.85
   3-Oxohexadecanoyl-[acyl-carrier protein] + H+ + NADPH <=> R-3-hydroxypalmitoyl-[acyl-carrier protein] + NADP+  (cytosol)
   Genes: g.1878.peg.1070

73. 3-hydroxy-palmetoyl-ACP synthesis
   2 H+ + Malonyl-[acyl-carrier protein] + Myristoyl-ACP (n-C14:0ACP) + NADPH => R-3-hydroxypalmitoyl-[acyl-carrier protein] + acyl carrier protein + CO2 + NADP+  (cytosol)

74. enoyl-[acyl-carrier-protein] reductase (NADH) (n-C14:1), EC 1.3.1.9
   H+ + NADH + trans-3-cis-7-myristoleoyl-[acyl-carrier protein] => NAD+ + cis-tetradec-7-enoyl-[acyl-carrier protein] (n-C14:1)  (cytosol)

75. enoyl-[acyl-carrier-protein] reductase (NADH) (n-C16:0), EC 1.3.1.9
   H+ + NADH + trans-Hexadec-2-enoyl-[acyl-carrier protein] => NAD+ + Palmitoyl-ACP (n-C16:0ACP)  (cytosol)

76. 3-oxoacyl-[acyl-carrier-protein] synthase (n-C18:0), EC 2.3.1.41
   H+ + Malonyl-[acyl-carrier protein] + Palmitoyl-ACP (n-C16:0ACP) => 3-Oxooctadecanoyl-[acyl-carrier protein] + acyl carrier protein + CO2  (cytosol)
   Genes: g.1878.peg.1129 and g.1878.peg.1155

77. 3-oxoacyl-[acyl-carrier-protein] reductase (n-C18:0), EC 1.1.1.100
   3-Oxooctadecanoyl-[acyl-carrier protein] + H+ + NADPH <=> (R)-3-Hydroxyoctadecanoyl-[acyl-carrier protein] + NADP+  (cytosol)
   Genes: g.1878.peg.1070

78. enoyl-[acyl-carrier-protein] reductase (NADH) (n-C16:1), EC 1.3.1.9
   H+ + NADH + trans-3-cis-9-palmitoleoyl-[acyl-carrier protein] => cis-hexadec-9-enoyl-[acyl-carrier protein] (n-C16:1) + NAD+  (cytosol)

79. enoyl-[acyl-carrier-protein] reductase (NADH) (n-C18:0), EC 1.3.1.9
   H+ + NADH + trans-octadec-2-enoyl-[acyl-carrier protein] => NAD+ + Octadecanoyl-ACP (n-C18:0ACP)  (cytosol)

80. enoyl-[acyl-carrier-protein] reductase (NADH) (n-C18:1), EC 1.3.1.9
   H+ + NADH + trans-3-cis-11-vacceoyl-[acyl-carrier protein] => NAD+ + cis-octadec-11-enoyl-[acyl-carrier protein] (n-C18:1)  (cytosol)

81. enoyl-[acyl-carrier-protein] reductase (NADH) (n-C4:0), EC 2.3.1.-
   But-2-enoyl-[acyl-carrier protein] + H+ + NADH => Butyryl-ACP (n-C4:0ACP) + NAD+  (cytosol)

82. 3-oxoacyl-[acyl-carrier-protein] synthase (n-C6:0), EC 2.3.1.86
   Butyryl-ACP (n-C4:0ACP) + H+ + Malonyl-[acyl-carrier protein] => 3-Oxohexanoyl-[acyl-carrier protein] + acyl carrier protein + CO2  (cytosol)
   Genes: g.1878.peg.1129 and g.1878.peg.1155

83. 3-oxoacyl-[acyl-carrier-protein] reductase (n-C6:0), EC 1.1.1.100, 2.3.1.-, 2.3.1.85
   3-Oxohexanoyl-[acyl-carrier protein] + H+ + NADPH <=> (R)-3-Hydroxyhexanoyl-[acyl-carrier protein] + NADP+  (cytosol)
   Genes: g.1878.peg.1070

84. enoyl-[acyl-carrier-protein] reductase (NADH) (n-C6:0), EC 2.3.1.-
   H+ + NADH + trans-Hex-2-enoyl-[acyl-carrier protein] => Hexanoyl-ACP (n-C6:0ACP) + NAD+  (cytosol)

85. 3-oxoacyl-[acyl-carrier-protein] synthase (n-C8:0), EC 2.3.1.86
   H+ + Hexanoyl-ACP (n-C6:0ACP) + Malonyl-[acyl-carrier protein] => 3-Oxooctanoyl-[acyl-carrier protein] + acyl carrier protein + CO2  (cytosol)
   Genes: g.1878.peg.1155 and g.1878.peg.1129

86. 3-oxoacyl-[acyl-carrier-protein] reductase (n-C8:0), EC 1.1.1.100, 2.3.1.-, 2.3.1.85
   3-Oxooctanoyl-[acyl-carrier protein] + H+ + NADPH <=> (R)-3-Hydroxyoctanoyl-[acyl-carrier protein] + NADP+  (cytosol)
   Genes: g.1878.peg.1070

87. enoyl-[acyl-carrier-protein] reductase (NADH) (n-C8:0), EC 2.3.1.-
   H+ + NADH + trans-Oct-2-enoyl-[acyl-carrier protein] => NAD+ + Octanoyl-ACP (n-C8:0ACP)  (cytosol)

88. 3-oxoacyl-[acyl-carrier-protein] synthase (n-C10:0), EC 2.3.1.86
   H+ + Malonyl-[acyl-carrier protein] + Octanoyl-ACP (n-C8:0ACP) => 3-Oxodecanoyl-[acyl-carrier protein] + acyl carrier protein + CO2  (cytosol)
   Genes: g.1878.peg.1155 and g.1878.peg.1129

89. 3-oxoacyl-[acyl-carrier-protein] reductase (n-C10:0), EC 1.1.1.100, 2.3.1.-, 2.3.1.85
   3-Oxodecanoyl-[acyl-carrier protein] + H+ + NADPH <=> (R)-3-Hydroxydecanoyl-[acyl-carrier protein] + NADP+  (cytosol)
   Genes: g.1878.peg.1070

90. beta-ketoacyl-ACP synthase, EC 2.3.1.-, 2.3.1.179, 2.3.1.180
   Acetyl-ACP + H+ + Malonyl-[acyl-carrier protein] => acyl carrier protein + Acetoacetyl-ACP + CO2  (cytosol)
   Genes: g.1878.peg.1129 and g.1878.peg.1155

91. 3-oxoacyl-[acyl-carrier-protein] reductase (n-C4:0), EC 1.1.1.100
   Acetoacetyl-ACP + H+ + NADPH <=> (3R)-3-Hydroxyacyl-[acyl-carrier protein] + NADP+  (cytosol)
   Genes: g.1878.peg.1070

92. Fatty acid biosynthesis (n-C18:0)
   Acetoacetyl-ACP + 23 H+ + 7 Malonyl-[acyl-carrier protein] + 16 NADPH => 7 acyl carrier protein + 7 CO2 + 8 H2O + 16 NADP+ + Octadecanoyl-ACP (n-C18:0ACP)  (cytosol)
   Genes: unknown gene

Subsystem: Fatty acid synthesis